# De Novo Triacylglycerol Biosynthesis TG(i-20:0/i-24:0/i-13:0) (PW149746)

Organism: Mus musculus
Category: Metabolic
Propagated by homology from PW041602

## Summary
A triglyceride (TG, triacylglycerol, TAG, or triacylglyceride) is an ester derived from glycerol and three fatty acids. Triglycerides are the main constituents of body fat in humans and other animals, as well as vegetable fat. They are also present in the blood to enable the bidirectional transference of adipose fat and blood glucose from the liver, and are a major component of human skin oils. (Wikipedia) De novo biosynthesis of triglycerides is also known as the phosphatidic acid pathway, and it is mainly associated with the liver and adipose tissue. All membrane-localized enzymes are coloured dark green in the image. First, dihydroxyacetone phosphate (or glycerone phosphate) from glycolysis is used by the cytosolic enzyme glycerol-3-phosphate dehydrogenase [NAD(+)] to synthesize sn-glycerol 3-phosphate. Second, the mitochondrial outer membrane enzyme glycerol-3-phosphate acyltransferase esterifies an acyl-group to the sn-1 position of sn-glycerol 3-phosphate to form 1-acyl-sn-glycerol 3-phosphate (lysophosphatidic acid or LPA). The next three steps are localized to the endoplasmic reticulum membrane. The enzyme 1-acyl-sn-glycerol-3-phosphate acyltransferase converts LPA into phosphatidic acid (1,2-diacyl-sn-glycerol 3-phosphate) by esterifying an acyl-group to the sn-2 position of the glycerol backbone. Next, magnesium-dependent phosphatidate phosphatase catalyzes the conversion of phosphatidic acid into diacylglycerol. Last, the enzyme diacylglycerol O-acyltransferase synthesizes triacylglycerol from diacylglycerol and a fatty acyl-CoA.

## Reactions among these elements
1. Dihydroxyacetone phosphate + NADH => Glycerol 3-phosphate + NAD; catalysed by Glycerol-3-phosphate dehydrogenase [NAD(+)], cytoplasmic (Gpd1)
2. Isoeicosanoyl-CoA + Glycerol 3-phosphate => Coenzyme A + LysoPA(i-20:0/0:0); catalysed by Glycerol-3-phosphate acyltransferase (Gpam)
3. LysoPA(i-20:0/0:0) + Isotetracosanoyl-CoA => Coenzyme A + PA(i-20:0/i-24:0); catalysed by 1-Acyl-sn-glycerol-3-phosphate acyltransferase (Agpat2)
4. PA(i-20:0/i-24:0) + Water => DG(i-20:0/i-24:0/0:0) + Phosphate; catalysed by Phosphatidate phosphatase (Lpin1)
5. DG(i-20:0/i-24:0/0:0) + Isotridecanoyl-CoA => TG(i-20:0/i-24:0/i-13:0) + Coenzyme A; catalysed by Diacylglycerol O-acyltransferase

## Proteins
Glycerol-3-phosphate dehydrogenase [NAD(+)], cytoplasmic (Gpd1, P13707)

## Metabolites
Coenzyme A; DG(i-20:0/i-24:0/0:0); Dihydroxyacetone phosphate; Glycerol 3-phosphate; Hydrogen Ion; Isoeicosanoyl-CoA; Isotetracosanoyl-CoA; Isotridecanoyl-CoA; LysoPA(i-20:0/0:0); NAD; NADH; PA(i-20:0/i-24:0); Phosphate; TG(i-20:0/i-24:0/i-13:0); Water